Lactobacillus namurensis str. Chizuka 01 (Tjmoutinho/Lactobacillus): Porphyrin and chlorophyll metabolism
Organism: Levilactobacillus namurensis str. Chizuka 01
17 reactions and 4 genes.
The model file names no subsystems; reactions are grouped by the subsystem or pathway that their identifiers have in BiGG, VMH, KEGG or MetaCyc, so a group may be only a fragment of its pathway.

1. L-Glutamate:tRNA(Glu) ligase (AMP-forming) (rxn06937_c), EC 6.1.1.17, 6.1.1.24
   ATP + L-Glutamate + tRNA-Glu => PPi + AMP + H+ + L-Glutamyl-tRNA-Glu  (cytosol)
   Genes: 1302286_._3_._peg_._1669

2. precorrin-8X methylmutase (rxn04052_c), EC 5.4.1.2, 5.4.99.60
   2 H+ + Cobalt-precorrin 8 <=> Cobyrinate  (cytosol)
   Genes: 1302286_._3_._peg_._701

3. Precorrin 8X 11,12-methylmutase (rxn03512_c), EC 5.4.1.2, 5.4.99.61
   3 H+ + Precorrin 8 <=> Hydrogenobyrinate  (cytosol)
   Genes: 1302286_._3_._peg_._701

4. protoheme ferro-lyase (protoporphyrin-forming) (rxn00224_c), EC 4.99.1.1
   Protoporphyrin + Fe2+ <=> Heme + 2 H+  (cytosol)
   Genes: 1302286_._3_._peg_._1142

5. Protoporphyrinogen-IX:oxygen oxidoreductase (rxn02304_c), EC 1.3.3.4
   6 H2O + 2 Protoporphyrin => 3 O2 + 2 ProtoporphyrinogenIX  (cytosol)

6. Coproporphyrinogen:oxygen oxidoreductase(decarboxylating) (rxn02303_c), EC 1.3.3.3
   2 H2O + 2 CO2 + ProtoporphyrinogenIX => O2 + 2 H+ + CoproporphyrinogenIII  (cytosol)

7. Uroporphyrinogen-III carboxy-lyase (rxn02288_c), EC 4.1.1.37
   4 CO2 + CoproporphyrinogenIII => 4 H+ + UroporphyrinogenIII  (cytosol)

8. S-Adenosyl-L-methionine:uroporphyrin-III C-methyltransferase (rxn02287_c), EC 2.1.1.107
   2 S-Adenosyl-L-methionine + UroporphyrinogenIII => 2 S-Adenosyl-homocysteine + H+ + Precorrin 2  (cytosol)

9. S-Adenosyl-L-methionine:uroporphyrin-III C-methyltransferase (rxn02774_c), EC 1.3.1.76
   NAD + Precorrin 2 => NADH + 2 H+ + Sirohydrochlorin  (cytosol)

10. S-Adenosyl-L-methionine:uroporphyrin-III C-methyltransferase (rxn02056_c), EC 4.99.1.4
   Sirohydrochlorin + Fe2+ => 2 H+ + Siroheme  (cytosol)

11. Nicotinate-nucleotide:dimethylbenzimidazole phospho-D-ribosyltransferase (rxn02897_c), EC 2.4.2.21
   Nicotinate ribonucleotide + Dimethylbenzimidazole => H+ + Niacin + alpha-Ribazole 5'-phosphate  (cytosol)

12. alpha-ribazole 5-phosphate phosphatase (rxn03150_c), EC 3.1.3.73
   H2O + alpha-Ribazole 5'-phosphate => Phosphate + alpha-Ribazole  (cytosol)

13. Adenosylcobalamin 5'-phosphate synthase (rxn03538_c), EC 2.7.8.26
   alpha-Ribazole + Adenosylcobinamide-GDP => H+ + GMP + Calomide  (cytosol)

14. ATP:cobinamide Cobeta-adenosyltransferase (rxn05029_c), EC 2.5.1.17
   ATP + H+ + Cobinamide => Triphosphate + Adenosyl cobinamide  (cytosol)

15. Adenosyl cobinamide kinase (rxn03536_c), EC 2.7.1.156
   ATP + Adenosyl cobinamide <=> ADP + H+ + Adenosyl cobinamide phosphate  (cytosol)
   Genes: 1302286_._3_._peg_._864

16. rxn04413 (rxn04413_c), EC 2.7.1.156
   GTP + Adenosyl cobinamide <=> GDP + H+ + Adenosyl cobinamide phosphate  (cytosol)
   Genes: 1302286_._3_._peg_._864

17. Adenosyl cobinamide phosphate guanyltransferase (rxn03537_c), EC 2.7.7.62
   GTP + Adenosyl cobinamide phosphate => PPi + H+ + Adenosylcobinamide-GDP  (cytosol)